output_pathwaytools_CFT073 (PaulineGHG/aucomana): lipid A-core biosynthesis (E. coli K-12)
Organism: an organism or community that the file does not name
4 reactions and 4 genes.

reaction | equation | compartment | EC | gene rule | PMID
RXN0-5118: Lipopolysaccharide heptosyltransferase-1 | α-D-Kdo-(2→4)-α-D-Kdo-(2→6)-lipid A (E. coli) + ADP-L-glycero-β-D-manno-heptose -> heptosyl-Kdo2-lipid A + ADP + H+ | cytosol | - | c4447 | -
RXN0-5061: ADP-heptose--LPS heptosyltransferase II | heptosyl-Kdo2-lipid A + ADP-L-glycero-β-D-manno-heptose -> H+ + (heptosyl)2-Kdo2-lipid A + ADP | cytosol | - | c4446 | -
RXN0-5125: Lipopolysaccharide 1,3-galactosyltransferase | UDP-α-D-glucose + galactosyl-(1→6)-glucosyl-(1→3)-(heptosyl)3-Kdo2-lipid A-bisphosphate -> galactosyl-(glucosyl)2-(heptosyl)3-Kdo2-lipid A-bisphosphate + UDP + H+ | cytosol | - | c4453 | -
RXN0-5126: Lipopolysaccharide 1,2-glucosyltransferase | UDP-α-D-glucose + galactosyl-(glucosyl)2-(heptosyl)3-Kdo2-lipid A-bisphosphate -> galactosyl-(glucosyl)3-(heptosyl)3-Kdo2-lipid A-bisphosphate + UDP + H+ | cytosol | - | c4452 | -